Reactions with no subsystem in an organism or community that the file does not name (part 17 of 113)
Subsystem of modelKMX_BGL (edkerk/pcSecYeastSpecies), a genome-scale metabolic model of an organism or community that the file does not name. It holds 17128 reactions and 738 genes.

- 23.4 GDP-alpha-D-mannose[Golgi] + KLMA 10053 M8 GNG G2[Golgi] -> 23.4 GDP[Golgi] + KLMA 10053 M8 GNG G3[Golgi] in the Golgi. KLMA 10053 M8 GLNG Golgi N linked glycosylation III sec MPoLII complex, no gene assigned.
- 3 GDP-alpha-D-mannose[Golgi] + KLMA 10053 M8 GNG G3[Golgi] -> 3 GDP[Golgi] + KLMA 10053 M8 GNG G4[Golgi] in the Golgi. KLMA 10053 M8 GLNG Golgi N linked glycosylation II sec Mnn1p Mnn2p Mnn5p complex, no gene assigned.
- KLMA 10053 M8 GNG G4[Golgi] -> KLMA 10053 M8 GNG G4 mature[Golgi] in the Golgi. KLMA_10053_M8_GNG_G4 Mature, no gene assigned.
- KLMA_10071_misf -> KLMA_10071_misf_G1 in the endoplasmic reticulum. KLMA_10071_ERAD2B, no gene assigned.
- KLMA_10071_misf_G1 -> KLMA_10071_misf_G2 in the endoplasmic reticulum. KLMA_10071_ER no real function3, no gene assigned.
- KLMA_10071_misf_G2 -> KLMA_10071_misf_G3 in the endoplasmic reticulum. KLMA_10071_ER no real function4, no gene assigned.
- KLMA_10071_misf_G3 -> KLMA_10071_misf_G4 in the endoplasmic reticulum. KLMA 10071 GPImisfoldII, no gene assigned.
- KLMA_10071_misf_G4 -> KLMA_10071_misf_G5 in the endoplasmic reticulum. KLMA_10071_Survaliancecplx formation of misfoled protein_Yos9p_Hrd3p_Hrd1p_Usa1p_Der1p, no gene assigned.
- KLMA 10071 misf G6 -> KLMA 10071 misfolding in the cytoplasm. KLMA 10071 ERAD sec Dsk2p Rad23p Uba1p complex, no gene assigned.
- KLMA 10071 misfolding -> KLMA 10071 subunit in the cytoplasm. KLMA_10071_degradation_misfolding_c, no gene assigned.
- 803 ATP + 803 H2O + KLMA 10071 subunit -> 803 H+ + 803 ADP + 803 phosphate + 50 L-glycine + 55 L-serine + 23 L-glutamate + 16 L-glutamine + 24 L-aspartate + 56 L-alanine + 32 L-asparagine + 18 L-arginine + 22 L-threonine + 14 L-cysteine + 12 L-tryptophan + 15 L-methionine + 60 L-leucine + 39 L-valine + 53 L-isoleucine + 29 L-lysine + 20 L-proline + 11 L-histidine + 41 L-phenylalanine + 29 L-tyrosine in the cytoplasm. r_KLMA_10071_subunit_degradation, no gene assigned.
- KLMA_10071_misf -> KLMA_10071_misf2 in the endoplasmic reticulum. KLMA_10071_cycle_accumulation, no gene assigned.
- KLMA_10071[Golgi] -> KLMA 10071 mature[Golgi] in the Golgi. KLMA_10071 Mature, no gene assigned.
- KLMA_10078_OG_M1_M9_misf -> KLMA_10078_OG_M1_M9_misf_G1 in the endoplasmic reticulum. KLMA 10078 OG M1 M9 ERAD2B, no gene assigned.
- KLMA_10078_OG_M1_M9_misf_G3 -> KLMA_10078_OG_M1_M9_misf_G4 in the endoplasmic reticulum. KLMA 10078 OG M1 M9 GPImisfoldII, no gene assigned.
- KLMA_10078_OG_M1_M9_misf_G4 -> KLMA_10078_OG_M1_M9_misf_G5 in the endoplasmic reticulum. KLMA_10078_OG_M1_M9_Survaliancecplx formation of misfoled protein_Yos9p_Hrd3p_Hrd1p_Usa1p_Der1p, no gene assigned.
- KLMA 10078 misfolding -> KLMA 10078 subunit in the cytoplasm. KLMA_10078_degradation_misfolding_c, no gene assigned.
- 332 ATP + 332 H2O + KLMA 10078 subunit -> 332 H+ + 332 ADP + 332 phosphate + 8 L-glycine + 29 L-serine + 8 L-glutamate + 5 L-glutamine + 11 L-aspartate + 15 L-alanine + 6 L-asparagine + 12 L-arginine + 20 L-threonine + 11 L-cysteine + 8 L-tryptophan + 10 L-methionine + 26 L-leucine + 27 L-valine + 13 L-isoleucine + 8 L-lysine + 14 L-proline + 10 L-histidine + 10 L-phenylalanine + 6 L-tyrosine in the cytoplasm. r_KLMA_10078_subunit_degradation, no gene assigned.
- KLMA_10078_OG_M1_M9_misf -> KLMA_10078_OG_M1_M9_misf2 in the endoplasmic reticulum. KLMA 10078 OG M1 M9 cycle accumulation, no gene assigned.
- 2 GDP-alpha-D-mannose[Golgi] + KLMA 10078 OG M1 M8[Golgi] -> 2 GDP[Golgi] + KLMA 10078 OG M1 M8 GNG G1[Golgi] in the Golgi. KLMA 10078 OG M1 M8 GLNG Golgi N linked glycosylation I sec Och1p complex, no gene assigned.
- 2 GDP-alpha-D-mannose[Golgi] + KLMA 10078 OG M1 M8 GNG G1[Golgi] -> 2 GDP[Golgi] + KLMA 10078 OG M1 M8 GNG G2[Golgi] in the Golgi. KLMA 10078 OG M1 M8 GLNG Golgi N linked glycosylation II sec MPOLI complex, no gene assigned.
- 15.6 GDP-alpha-D-mannose[Golgi] + KLMA 10078 OG M1 M8 GNG G2[Golgi] -> 15.6 GDP[Golgi] + KLMA 10078 OG M1 M8 GNG G3[Golgi] in the Golgi. KLMA 10078 OG M1 M8 GLNG Golgi N linked glycosylation III sec MPoLII complex, no gene assigned.
- 2 GDP-alpha-D-mannose[Golgi] + KLMA 10078 OG M1 M8 GNG G3[Golgi] -> 2 GDP[Golgi] + KLMA 10078 OG M1 M8 GNG G4[Golgi] in the Golgi. KLMA 10078 OG M1 M8 GLNG Golgi N linked glycosylation II sec Mnn1p Mnn2p Mnn5p complex, no gene assigned.
- 6 GDP-alpha-D-mannose[Golgi] + KLMA 10078 OG M1 M8 GNG G4[Golgi] -> 6 GDP[Golgi] + KLMA 10078 OG M1 M8 GNG G4 GOG G1[Golgi] in the Golgi. KLMA 10078 OG M1 M8 GNG G4 GLOG Golgi O linked manosylation I sec Kre2p ktr1p ktr3p complex, no gene assigned.
- 4 GDP-alpha-D-mannose[Golgi] + KLMA 10078 OG M1 M8 GNG G4 GOG G1[Golgi] -> 4 GDP[Golgi] + KLMA 10078 OG M1 M8 GNG G4 GOG G2[Golgi] in the Golgi. KLMA 10078 OG M1 M8 GNG G4 GLOG Golgi O linked manosylation II sec Mnn1p complex, no gene assigned.
- KLMA 10078 OG M1 M8 GNG G4 GOG G2[Golgi] -> KLMA 10078 OG M1 M8 GNG G4 GOG G2 mature[Golgi] in the Golgi. KLMA_10078_OG_M1_M8_GNG_G4_GOG_G2 Mature, no gene assigned.
- KLMA_10089_misf -> KLMA_10089_misf_G1 in the endoplasmic reticulum. KLMA_10089_ERAD2B, no gene assigned.
- KLMA_10089_misf_G1 -> KLMA_10089_misf_G2 in the endoplasmic reticulum. KLMA_10089_ER no real function3, no gene assigned.
- KLMA_10089_misf_G2 -> KLMA_10089_misf_G3 in the endoplasmic reticulum. KLMA_10089_ER no real function4, no gene assigned.
- KLMA_10089_misf_G3 -> KLMA_10089_misf_G4 in the endoplasmic reticulum. KLMA 10089 GPImisfoldII, no gene assigned.
- KLMA_10089_misf_G4 -> KLMA_10089_misf_G5 in the endoplasmic reticulum. KLMA_10089_Survaliancecplx formation of misfoled protein_Yos9p_Hrd3p_Hrd1p_Usa1p_Der1p, no gene assigned.
- KLMA 10089 misf G6 -> KLMA 10089 misfolding in the cytoplasm. KLMA 10089 ERAD sec Dsk2p Rad23p Uba1p complex, no gene assigned.
- KLMA 10089 misfolding -> KLMA 10089 subunit in the cytoplasm. KLMA_10089_degradation_misfolding_c, no gene assigned.
- 897 ATP + 897 H2O + KLMA 10089 subunit -> 897 H+ + 897 ADP + 897 phosphate + 55 L-glycine + 60 L-serine + 38 L-glutamate + 32 L-glutamine + 28 L-aspartate + 45 L-alanine + 23 L-asparagine + 37 L-arginine + 46 L-threonine + 5 L-cysteine + 4 L-tryptophan + 17 L-methionine + 84 L-leucine + 48 L-valine + 42 L-isoleucine + 46 L-lysine + 27 L-proline + 10 L-histidine + 29 L-phenylalanine + 15 L-tyrosine in the cytoplasm. r_KLMA_10089_subunit_degradation, no gene assigned.
- KLMA_10089_misf -> KLMA_10089_misf2 in the endoplasmic reticulum. KLMA_10089_cycle_accumulation, no gene assigned.
- KLMA_10089[Golgi] -> KLMA 10089 mature[Golgi] in the Golgi. KLMA_10089 Mature, no gene assigned.
- KLMA_10102_peptide -> KLMA_10102_folding in the vacuolar membrane. KLMA_10102 folding into vm, no gene assigned.
- KLMA_10102_folding -> KLMA_10102_misfolding in the vacuolar membrane. KLMA_10102 Misfolding, no gene assigned.
- KLMA_10102_misfolding -> KLMA_10102_subunit in the vacuolar membrane. KLMA_10102 Misfolding, no gene assigned.
- KLMA_10106_misf -> KLMA_10106_misf_G1 in the endoplasmic reticulum. KLMA_10106_ERAD2B, no gene assigned.
- KLMA_10106_misf_G1 -> KLMA_10106_misf_G2 in the endoplasmic reticulum. KLMA_10106_ER no real function3, no gene assigned.
- KLMA_10106_misf_G2 -> KLMA_10106_misf_G3 in the endoplasmic reticulum. KLMA_10106_ER no real function4, no gene assigned.
- KLMA_10106_misf_G3 -> KLMA_10106_misf_G4 in the endoplasmic reticulum. KLMA 10106 GPImisfoldII, no gene assigned.
- KLMA_10106_misf_G4 -> KLMA_10106_misf_G5 in the endoplasmic reticulum. KLMA_10106_Survaliancecplx formation of misfoled protein_Yos9p_Hrd3p_Hrd1p_Usa1p_Der1p, no gene assigned.
- KLMA 10106 misf G6 -> KLMA 10106 misfolding in the cytoplasm. KLMA 10106 ERAD sec Dsk2p Rad23p Uba1p complex, no gene assigned.
- KLMA 10106 misfolding -> KLMA 10106 subunit in the cytoplasm. KLMA_10106_degradation_misfolding_c, no gene assigned.
- 754 ATP + 754 H2O + KLMA 10106 subunit -> 754 H+ + 754 ADP + 754 phosphate + 44 L-glycine + 49 L-serine + 19 L-glutamate + 14 L-glutamine + 21 L-aspartate + 55 L-alanine + 26 L-asparagine + 18 L-arginine + 29 L-threonine + 4 L-cysteine + 17 L-tryptophan + 14 L-methionine + 48 L-leucine + 38 L-valine + 61 L-isoleucine + 24 L-lysine + 23 L-proline + 7 L-histidine + 50 L-phenylalanine + 20 L-tyrosine in the cytoplasm. r_KLMA_10106_subunit_degradation, no gene assigned.
- KLMA_10106_misf -> KLMA_10106_misf2 in the endoplasmic reticulum. KLMA_10106_cycle_accumulation, no gene assigned.
- KLMA_10106[Golgi] -> KLMA 10106 mature[Golgi] in the Golgi. KLMA_10106 Mature, no gene assigned.
- KLMA_10107_misf -> KLMA_10107_misf_G1 in the endoplasmic reticulum. KLMA_10107_ERAD2B, no gene assigned.
- KLMA_10107_misf_G1 -> KLMA_10107_misf_G2 in the endoplasmic reticulum. KLMA_10107_ER no real function3, no gene assigned.
- KLMA_10107_misf_G2 -> KLMA_10107_misf_G3 in the endoplasmic reticulum. KLMA_10107_ER no real function4, no gene assigned.
- KLMA_10107_misf_G3 -> KLMA_10107_misf_G4 in the endoplasmic reticulum. KLMA 10107 GPImisfoldII, no gene assigned.
- KLMA_10107_misf_G4 -> KLMA_10107_misf_G5 in the endoplasmic reticulum. KLMA_10107_Survaliancecplx formation of misfoled protein_Yos9p_Hrd3p_Hrd1p_Usa1p_Der1p, no gene assigned.
- KLMA 10107 misf G6 -> KLMA 10107 misfolding in the cytoplasm. KLMA 10107 ERAD sec Dsk2p Rad23p Uba1p complex, no gene assigned.
- KLMA 10107 misfolding -> KLMA 10107 subunit in the cytoplasm. KLMA_10107_degradation_misfolding_c, no gene assigned.
- 750 ATP + 750 H2O + KLMA 10107 subunit -> 750 H+ + 750 ADP + 750 phosphate + 46 L-glycine + 48 L-serine + 19 L-glutamate + 14 L-glutamine + 22 L-aspartate + 48 L-alanine + 20 L-asparagine + 19 L-arginine + 36 L-threonine + 6 L-cysteine + 15 L-tryptophan + 10 L-methionine + 54 L-leucine + 43 L-valine + 54 L-isoleucine + 26 L-lysine + 25 L-proline + 4 L-histidine + 44 L-phenylalanine + 25 L-tyrosine in the cytoplasm. r_KLMA_10107_subunit_degradation, no gene assigned.
- KLMA_10107_misf -> KLMA_10107_misf2 in the endoplasmic reticulum. KLMA_10107_cycle_accumulation, no gene assigned.
- KLMA_10107[Golgi] -> KLMA 10107 mature[Golgi] in the Golgi. KLMA_10107 Mature, no gene assigned.
- KLMA_10125_peptide -> KLMA_10125_folding in the mitochondrial membrane. KLMA_10125 folding into mm, no gene assigned.
- KLMA_10125_folding -> KLMA_10125_misfolding in the mitochondrial membrane. KLMA_10125 Misfolding, no gene assigned.
- KLMA_10125_misfolding -> KLMA_10125_subunit in the mitochondrial membrane. KLMA_10125 Misfolding, no gene assigned.
- KLMA 10153 peptide -> KLMA 10153 folding in the mitochondrion. KLMA_10153 folding into m, no gene assigned.
- KLMA 10153 folding -> KLMA 10153 misfolding in the mitochondrion. KLMA_10153 Misfolding, no gene assigned.
- KLMA 10153 misfolding -> KLMA 10153 subunit in the mitochondrion. KLMA_10153 Misfolding, no gene assigned.
- KLMA_10155_misf -> KLMA_10155_misf_G1 in the endoplasmic reticulum. KLMA_10155_ERAD2B, no gene assigned.
- KLMA_10155_misf_G1 -> KLMA_10155_misf_G2 in the endoplasmic reticulum. KLMA_10155_ER no real function3, no gene assigned.
- KLMA_10155_misf_G2 -> KLMA_10155_misf_G3 in the endoplasmic reticulum. KLMA_10155_ER no real function4, no gene assigned.
- KLMA_10155_misf_G3 -> KLMA_10155_misf_G4 in the endoplasmic reticulum. KLMA 10155 GPImisfoldII, no gene assigned.
- KLMA_10155_misf_G4 -> KLMA_10155_misf_G5 in the endoplasmic reticulum. KLMA_10155_Survaliancecplx formation of misfoled protein_Yos9p_Hrd3p_Hrd1p_Usa1p_Der1p, no gene assigned.
- KLMA 10155 misf G6 -> KLMA 10155 misfolding in the cytoplasm. KLMA 10155 ERAD sec Dsk2p Rad23p Uba1p complex, no gene assigned.
- KLMA 10155 misfolding -> KLMA 10155 subunit in the cytoplasm. KLMA_10155_degradation_misfolding_c, no gene assigned.
- 1193 ATP + 1193 H2O + KLMA 10155 subunit -> 1193 H+ + 1193 ADP + 1193 phosphate + 63 L-glycine + 79 L-serine + 53 L-glutamate + 25 L-glutamine + 43 L-aspartate + 66 L-alanine + 41 L-asparagine + 25 L-arginine + 56 L-threonine + 7 L-cysteine + 12 L-tryptophan + 21 L-methionine + 104 L-leucine + 72 L-valine + 72 L-isoleucine + 60 L-lysine + 24 L-proline + 14 L-histidine + 50 L-phenylalanine + 32 L-tyrosine in the cytoplasm. r_KLMA_10155_subunit_degradation, no gene assigned.
- KLMA_10155_misf -> KLMA_10155_misf2 in the endoplasmic reticulum. KLMA_10155_cycle_accumulation, no gene assigned.
- KLMA_10155[Golgi] -> KLMA 10155 mature[Golgi] in the Golgi. KLMA_10155 Mature, no gene assigned.
- KLMA_10159_misf -> KLMA_10159_misf_G1 in the endoplasmic reticulum. KLMA_10159_ERAD2B, no gene assigned.
- KLMA_10159_misf_G1 -> KLMA_10159_misf_G2 in the endoplasmic reticulum. KLMA_10159_ER no real function3, no gene assigned.
- KLMA_10159_misf_G2 -> KLMA_10159_misf_G3 in the endoplasmic reticulum. KLMA_10159_ER no real function4, no gene assigned.
- KLMA_10159_misf_G3 -> KLMA_10159_misf_G4 in the endoplasmic reticulum. KLMA 10159 GPImisfoldII, no gene assigned.
- KLMA_10159_misf_G4 -> KLMA_10159_misf_G5 in the endoplasmic reticulum. KLMA_10159_Survaliancecplx formation of misfoled protein_Yos9p_Hrd3p_Hrd1p_Usa1p_Der1p, no gene assigned.
- KLMA 10159 misf G6 -> KLMA 10159 misfolding in the cytoplasm. KLMA 10159 ERAD sec Dsk2p Rad23p Uba1p complex, no gene assigned.
- KLMA 10159 misfolding -> KLMA 10159 subunit in the cytoplasm. KLMA_10159_degradation_misfolding_c, no gene assigned.
- 458 ATP + 458 H2O + KLMA 10159 subunit -> 458 H+ + 458 ADP + 458 phosphate + 20 L-glycine + 17 L-serine + 11 L-glutamate + 11 L-glutamine + 8 L-aspartate + 24 L-alanine + 13 L-asparagine + 12 L-arginine + 28 L-threonine + 5 L-cysteine + 8 L-tryptophan + 9 L-methionine + 36 L-leucine + 34 L-valine + 24 L-isoleucine + 22 L-lysine + 16 L-proline + 9 L-histidine + 25 L-phenylalanine + 22 L-tyrosine in the cytoplasm. r_KLMA_10159_subunit_degradation, no gene assigned.
- KLMA_10159_misf -> KLMA_10159_misf2 in the endoplasmic reticulum. KLMA_10159_cycle_accumulation, no gene assigned.
- KLMA_10159[Golgi] -> KLMA 10159 mature[Golgi] in the Golgi. KLMA_10159 Mature, no gene assigned.
- KLMA_10163_peptide -> KLMA_10163_folding in the mitochondrial membrane. KLMA_10163 folding into mm, no gene assigned.
- KLMA_10163_folding -> KLMA_10163_misfolding in the mitochondrial membrane. KLMA_10163 Misfolding, no gene assigned.
- KLMA_10163_misfolding -> KLMA_10163_subunit in the mitochondrial membrane. KLMA_10163 Misfolding, no gene assigned.
- KLMA_10169_M9_misf -> KLMA_10169_M9_misf_G1 in the endoplasmic reticulum. KLMA 10169 M9 ERAD2B, no gene assigned.
- KLMA_10169_M9_misf_G3 -> KLMA_10169_M9_misf_G4 in the endoplasmic reticulum. KLMA 10169 M9 GPImisfoldII, no gene assigned.
- KLMA_10169_M9_misf_G4 -> KLMA_10169_M9_misf_G5 in the endoplasmic reticulum. KLMA_10169_M9_Survaliancecplx formation of misfoled protein_Yos9p_Hrd3p_Hrd1p_Usa1p_Der1p, no gene assigned.
- KLMA 10169 misfolding -> KLMA 10169 subunit in the cytoplasm. KLMA_10169_degradation_misfolding_c, no gene assigned.
- 370 ATP + 370 H2O + KLMA 10169 subunit -> 370 H+ + 370 ADP + 370 phosphate + 15 L-glycine + 29 L-serine + 10 L-glutamate + 11 L-glutamine + 12 L-aspartate + 13 L-alanine + 15 L-asparagine + 9 L-arginine + 10 L-threonine + 4 L-cysteine + 5 L-tryptophan + 7 L-methionine + 37 L-leucine + 20 L-valine + 28 L-isoleucine + 8 L-lysine + 12 L-proline + 7 L-histidine + 21 L-phenylalanine + 13 L-tyrosine in the cytoplasm. r_KLMA_10169_subunit_degradation, no gene assigned.
- KLMA_10169_M9_misf -> KLMA_10169_M9_misf2 in the endoplasmic reticulum. KLMA 10169 M9 cycle accumulation, no gene assigned.
- GDP-alpha-D-mannose[Golgi] + KLMA 10169 M8[Golgi] -> GDP[Golgi] + KLMA 10169 M8 GNG G1[Golgi] in the Golgi. KLMA 10169 M8 GLNG Golgi N linked glycosylation I sec Och1p complex, no gene assigned.
- GDP-alpha-D-mannose[Golgi] + KLMA 10169 M8 GNG G1[Golgi] -> GDP[Golgi] + KLMA 10169 M8 GNG G2[Golgi] in the Golgi. KLMA 10169 M8 GLNG Golgi N linked glycosylation II sec MPOLI complex, no gene assigned.
- 7.8 GDP-alpha-D-mannose[Golgi] + KLMA 10169 M8 GNG G2[Golgi] -> 7.8 GDP[Golgi] + KLMA 10169 M8 GNG G3[Golgi] in the Golgi. KLMA 10169 M8 GLNG Golgi N linked glycosylation III sec MPoLII complex, no gene assigned.
- GDP-alpha-D-mannose[Golgi] + KLMA 10169 M8 GNG G3[Golgi] -> GDP[Golgi] + KLMA 10169 M8 GNG G4[Golgi] in the Golgi. KLMA 10169 M8 GLNG Golgi N linked glycosylation II sec Mnn1p Mnn2p Mnn5p complex, no gene assigned.
- KLMA 10169 M8 GNG G4[Golgi] -> KLMA 10169 M8 GNG G4 mature[Golgi] in the Golgi. KLMA_10169_M8_GNG_G4 Mature, no gene assigned.
- KLMA_10196_misf -> KLMA_10196_misf_G1 in the endoplasmic reticulum. KLMA_10196_ERAD2B, no gene assigned.
- KLMA_10196_misf_G1 -> KLMA_10196_misf_G2 in the endoplasmic reticulum. KLMA_10196_ER no real function3, no gene assigned.
- KLMA_10196_misf_G2 -> KLMA_10196_misf_G3 in the endoplasmic reticulum. KLMA_10196_ER no real function4, no gene assigned.
- KLMA_10196_misf_G3 -> KLMA_10196_misf_G4 in the endoplasmic reticulum. KLMA 10196 GPImisfoldII, no gene assigned.
- KLMA_10196_misf_G4 -> KLMA_10196_misf_G5 in the endoplasmic reticulum. KLMA_10196_Survaliancecplx formation of misfoled protein_Yos9p_Hrd3p_Hrd1p_Usa1p_Der1p, no gene assigned.
- KLMA 10196 misf G6 -> KLMA 10196 misfolding in the cytoplasm. KLMA 10196 ERAD sec Dsk2p Rad23p Uba1p complex, no gene assigned.
- KLMA 10196 misfolding -> KLMA 10196 subunit in the cytoplasm. KLMA_10196_degradation_misfolding_c, no gene assigned.
- 447 ATP + 447 H2O + KLMA 10196 subunit -> 447 H+ + 447 ADP + 447 phosphate + 13 L-glycine + 23 L-serine + 15 L-glutamate + 10 L-glutamine + 12 L-aspartate + 19 L-alanine + 20 L-asparagine + 15 L-arginine + 21 L-threonine + 7 L-tryptophan + 7 L-methionine + 42 L-leucine + 22 L-valine + 21 L-isoleucine + 32 L-lysine + 10 L-proline + 9 L-histidine + 28 L-phenylalanine + 19 L-tyrosine in the cytoplasm. r_KLMA_10196_subunit_degradation, no gene assigned.
- KLMA_10196_misf -> KLMA_10196_misf2 in the endoplasmic reticulum. KLMA_10196_cycle_accumulation, no gene assigned.
- KLMA_10196[Golgi] -> KLMA 10196 mature[Golgi] in the Golgi. KLMA_10196 Mature, no gene assigned.
- KLMA_10216_OG_M1_misf -> KLMA_10216_OG_M1_misf_G1 in the endoplasmic reticulum. KLMA 10216 OG M1 ERAD2B, no gene assigned.
- KLMA_10216_OG_M1_misf_G1 -> KLMA_10216_OG_M1_misf_G2 in the endoplasmic reticulum. KLMA_10216_OG_M1_ER no real function3, no gene assigned.
- KLMA_10216_OG_M1_misf_G2 -> KLMA_10216_OG_M1_misf_G3 in the endoplasmic reticulum. KLMA_10216_OG_M1_ER no real function4, no gene assigned.
- KLMA_10216_OG_M1_misf_G3 -> KLMA_10216_OG_M1_misf_G4 in the endoplasmic reticulum. KLMA 10216 OG M1 GPImisfoldII, no gene assigned.
- KLMA_10216_OG_M1_misf_G4 -> KLMA_10216_OG_M1_misf_G5 in the endoplasmic reticulum. KLMA_10216_OG_M1_Survaliancecplx formation of misfoled protein_Yos9p_Hrd3p_Hrd1p_Usa1p_Der1p, no gene assigned.
- KLMA 10216 misfolding -> KLMA 10216 subunit in the cytoplasm. KLMA_10216_degradation_misfolding_c, no gene assigned.
- 696 ATP + 696 H2O + KLMA 10216 subunit -> 696 H+ + 696 ADP + 696 phosphate + 33 L-glycine + 83 L-serine + 17 L-glutamate + 26 L-glutamine + 36 L-aspartate + 47 L-alanine + 26 L-asparagine + 3 L-arginine + 77 L-threonine + 12 L-cysteine + 8 L-tryptophan + 5 L-methionine + 30 L-leucine + 23 L-valine + 19 L-isoleucine + 28 L-lysine + 22 L-proline + 2 L-histidine + 24 L-phenylalanine + 16 L-tyrosine in the cytoplasm. r_KLMA_10216_subunit_degradation, no gene assigned.
- KLMA_10216_OG_M1_misf -> KLMA_10216_OG_M1_misf2 in the endoplasmic reticulum. KLMA 10216 OG M1 cycle accumulation, no gene assigned.
- 12 GDP-alpha-D-mannose[Golgi] + KLMA 10216 OG M1[Golgi] -> 12 GDP[Golgi] + KLMA 10216 OG M1 GOG G1[Golgi] in the Golgi. KLMA 10216 OG M1 GLOG Golgi O linked manosylation I sec Kre2p ktr1p ktr3p complex, no gene assigned.
- 8 GDP-alpha-D-mannose[Golgi] + KLMA 10216 OG M1 GOG G1[Golgi] -> 8 GDP[Golgi] + KLMA 10216 OG M1 GOG G2[Golgi] in the Golgi. KLMA 10216 OG M1 GLOG Golgi O linked manosylation II sec Mnn1p complex, no gene assigned.
- KLMA 10216 OG M1 GOG G2[Golgi] -> KLMA 10216 OG M1 GOG G2 mature[Golgi] in the Golgi. KLMA_10216_OG_M1_GOG_G2 Mature, no gene assigned.
- KLMA_10222_peptide -> KLMA_10222_folding in the mitochondrial membrane. KLMA_10222 folding into mm, no gene assigned.
- KLMA_10222_folding -> KLMA_10222_misfolding in the mitochondrial membrane. KLMA_10222 Misfolding, no gene assigned.
- KLMA_10222_misfolding -> KLMA_10222_subunit in the mitochondrial membrane. KLMA_10222 Misfolding, no gene assigned.
- KLMA_10231_OG_M1_M9_misf -> KLMA_10231_OG_M1_M9_misf_G1 in the endoplasmic reticulum. KLMA 10231 OG M1 M9 ERAD2B, no gene assigned.
- KLMA_10231_OG_M1_M9_misf_G3 -> KLMA_10231_OG_M1_M9_misf_G4 in the endoplasmic reticulum. KLMA 10231 OG M1 M9 GPImisfoldII, no gene assigned.
- KLMA_10231_OG_M1_M9_misf_G4 -> KLMA_10231_OG_M1_M9_misf_G5 in the endoplasmic reticulum. KLMA_10231_OG_M1_M9_Survaliancecplx formation of misfoled protein_Yos9p_Hrd3p_Hrd1p_Usa1p_Der1p, no gene assigned.
- KLMA 10231 misfolding -> KLMA 10231 subunit in the cytoplasm. KLMA_10231_degradation_misfolding_c, no gene assigned.
- 760 ATP + 760 H2O + KLMA 10231 subunit -> 760 H+ + 760 ADP + 760 phosphate + 48 L-glycine + 50 L-serine + 36 L-glutamate + 17 L-glutamine + 30 L-aspartate + 39 L-alanine + 28 L-asparagine + 21 L-arginine + 29 L-threonine + 3 L-cysteine + 12 L-tryptophan + 16 L-methionine + 55 L-leucine + 41 L-valine + 41 L-isoleucine + 32 L-lysine + 31 L-proline + 16 L-histidine + 20 L-phenylalanine + 21 L-tyrosine in the cytoplasm. r_KLMA_10231_subunit_degradation, no gene assigned.
- KLMA_10231_OG_M1_M9_misf -> KLMA_10231_OG_M1_M9_misf2 in the endoplasmic reticulum. KLMA 10231 OG M1 M9 cycle accumulation, no gene assigned.
- 4 GDP-alpha-D-mannose[Golgi] + KLMA 10231 OG M1 M8[Golgi] -> 4 GDP[Golgi] + KLMA 10231 OG M1 M8 GNG G1[Golgi] in the Golgi. KLMA 10231 OG M1 M8 GLNG Golgi N linked glycosylation I sec Och1p complex, no gene assigned.
- 4 GDP-alpha-D-mannose[Golgi] + KLMA 10231 OG M1 M8 GNG G1[Golgi] -> 4 GDP[Golgi] + KLMA 10231 OG M1 M8 GNG G2[Golgi] in the Golgi. KLMA 10231 OG M1 M8 GLNG Golgi N linked glycosylation II sec MPOLI complex, no gene assigned.
- 31.2 GDP-alpha-D-mannose[Golgi] + KLMA 10231 OG M1 M8 GNG G2[Golgi] -> 31.2 GDP[Golgi] + KLMA 10231 OG M1 M8 GNG G3[Golgi] in the Golgi. KLMA 10231 OG M1 M8 GLNG Golgi N linked glycosylation III sec MPoLII complex, no gene assigned.
- 4 GDP-alpha-D-mannose[Golgi] + KLMA 10231 OG M1 M8 GNG G3[Golgi] -> 4 GDP[Golgi] + KLMA 10231 OG M1 M8 GNG G4[Golgi] in the Golgi. KLMA 10231 OG M1 M8 GLNG Golgi N linked glycosylation II sec Mnn1p Mnn2p Mnn5p complex, no gene assigned.
- 6 GDP-alpha-D-mannose[Golgi] + KLMA 10231 OG M1 M8 GNG G4[Golgi] -> 6 GDP[Golgi] + KLMA 10231 OG M1 M8 GNG G4 GOG G1[Golgi] in the Golgi. KLMA 10231 OG M1 M8 GNG G4 GLOG Golgi O linked manosylation I sec Kre2p ktr1p ktr3p complex, no gene assigned.
- 4 GDP-alpha-D-mannose[Golgi] + KLMA 10231 OG M1 M8 GNG G4 GOG G1[Golgi] -> 4 GDP[Golgi] + KLMA 10231 OG M1 M8 GNG G4 GOG G2[Golgi] in the Golgi. KLMA 10231 OG M1 M8 GNG G4 GLOG Golgi O linked manosylation II sec Mnn1p complex, no gene assigned.
- KLMA 10231 OG M1 M8 GNG G4 GOG G2[Golgi] -> KLMA 10231 OG M1 M8 GNG G4 GOG G2 mature[Golgi] in the Golgi. KLMA_10231_OG_M1_M8_GNG_G4_GOG_G2 Mature, no gene assigned.
- KLMA_10231_mature -> KLMA_10231_folding in the endoplasmic reticulum. KLMA_10231_OG_M1_M8_GNG_G4_GOG_G2_mature_GLER3_final demand, no gene assigned.
- KLMA_10234_M9_misf -> KLMA_10234_M9_misf_G1 in the endoplasmic reticulum. KLMA 10234 M9 ERAD2B, no gene assigned.
- KLMA_10234_M9_misf_G3 -> KLMA_10234_M9_misf_G4 in the endoplasmic reticulum. KLMA 10234 M9 GPImisfoldII, no gene assigned.
- KLMA_10234_M9_misf_G4 -> KLMA_10234_M9_misf_G5 in the endoplasmic reticulum. KLMA_10234_M9_Survaliancecplx formation of misfoled protein_Yos9p_Hrd3p_Hrd1p_Usa1p_Der1p, no gene assigned.
- KLMA 10234 misfolding -> KLMA 10234 subunit in the cytoplasm. KLMA_10234_degradation_misfolding_c, no gene assigned.
- 531 ATP + 531 H2O + KLMA 10234 subunit -> 531 H+ + 531 ADP + 531 phosphate + 35 L-glycine + 21 L-serine + 21 L-glutamate + 24 L-glutamine + 39 L-aspartate + 17 L-alanine + 29 L-asparagine + 11 L-arginine + 18 L-threonine + 6 L-cysteine + 16 L-tryptophan + 7 L-methionine + 36 L-leucine + 25 L-valine + 18 L-isoleucine + 21 L-lysine + 15 L-proline + 11 L-histidine + 14 L-phenylalanine + 26 L-tyrosine in the cytoplasm. r_KLMA_10234_subunit_degradation, no gene assigned.
- KLMA_10234_M9_misf -> KLMA_10234_M9_misf2 in the endoplasmic reticulum. KLMA 10234 M9 cycle accumulation, no gene assigned.
- GDP-alpha-D-mannose[Golgi] + KLMA 10234 M8[Golgi] -> GDP[Golgi] + KLMA 10234 M8 GNG G1[Golgi] in the Golgi. KLMA 10234 M8 GLNG Golgi N linked glycosylation I sec Och1p complex, no gene assigned.
- GDP-alpha-D-mannose[Golgi] + KLMA 10234 M8 GNG G1[Golgi] -> GDP[Golgi] + KLMA 10234 M8 GNG G2[Golgi] in the Golgi. KLMA 10234 M8 GLNG Golgi N linked glycosylation II sec MPOLI complex, no gene assigned.
- 7.8 GDP-alpha-D-mannose[Golgi] + KLMA 10234 M8 GNG G2[Golgi] -> 7.8 GDP[Golgi] + KLMA 10234 M8 GNG G3[Golgi] in the Golgi. KLMA 10234 M8 GLNG Golgi N linked glycosylation III sec MPoLII complex, no gene assigned.
- GDP-alpha-D-mannose[Golgi] + KLMA 10234 M8 GNG G3[Golgi] -> GDP[Golgi] + KLMA 10234 M8 GNG G4[Golgi] in the Golgi. KLMA 10234 M8 GLNG Golgi N linked glycosylation II sec Mnn1p Mnn2p Mnn5p complex, no gene assigned.
- KLMA 10234 M8 GNG G4[Golgi] -> KLMA 10234 M8 GNG G4 mature[Golgi] in the Golgi. KLMA_10234_M8_GNG_G4 Mature, no gene assigned.
- KLMA_10244_misf -> KLMA_10244_misf_G1 in the endoplasmic reticulum. KLMA_10244_ERAD2B, no gene assigned.
- KLMA_10244_misf_G1 -> KLMA_10244_misf_G2 in the endoplasmic reticulum. KLMA_10244_ER no real function3, no gene assigned.
- KLMA_10244_misf_G2 -> KLMA_10244_misf_G3 in the endoplasmic reticulum. KLMA_10244_ER no real function4, no gene assigned.
- KLMA_10244_misf_G3 -> KLMA_10244_misf_G4 in the endoplasmic reticulum. KLMA 10244 GPImisfoldII, no gene assigned.
- KLMA_10244_misf_G4 -> KLMA_10244_misf_G5 in the endoplasmic reticulum. KLMA_10244_Survaliancecplx formation of misfoled protein_Yos9p_Hrd3p_Hrd1p_Usa1p_Der1p, no gene assigned.
- KLMA 10244 misf G6 -> KLMA 10244 misfolding in the cytoplasm. KLMA 10244 ERAD sec Dsk2p Rad23p Uba1p complex, no gene assigned.
- KLMA 10244 misfolding -> KLMA 10244 subunit in the cytoplasm. KLMA_10244_degradation_misfolding_c, no gene assigned.
- 620 ATP + 620 H2O + KLMA 10244 subunit -> 620 H+ + 620 ADP + 620 phosphate + 32 L-glycine + 28 L-serine + 17 L-glutamate + 17 L-glutamine + 27 L-aspartate + 39 L-alanine + 24 L-asparagine + 25 L-arginine + 16 L-threonine + 3 L-cysteine + 17 L-tryptophan + 15 L-methionine + 46 L-leucine + 33 L-valine + 26 L-isoleucine + 29 L-lysine + 16 L-proline + 23 L-histidine + 22 L-phenylalanine + 23 L-tyrosine in the cytoplasm. r_KLMA_10244_subunit_degradation, no gene assigned.
- KLMA_10244_misf -> KLMA_10244_misf2 in the endoplasmic reticulum. KLMA_10244_cycle_accumulation, no gene assigned.
- KLMA_10244[Golgi] -> KLMA 10244 mature[Golgi] in the Golgi. KLMA_10244 Mature, no gene assigned.
- KLMA_10257_M9_misf -> KLMA_10257_M9_misf_G1 in the endoplasmic reticulum. KLMA 10257 M9 ERAD2B, no gene assigned.
- KLMA_10257_M9_misf_G3 -> KLMA_10257_M9_misf_G4 in the endoplasmic reticulum. KLMA 10257 M9 GPImisfoldII, no gene assigned.
- KLMA_10257_M9_misf_G4 -> KLMA_10257_M9_misf_G5 in the endoplasmic reticulum. KLMA 10257 M9 sec Cue1p Ubc6p Ubc7p Hrd1p Hrd3p Der1p complex, no gene assigned.
- KLMA_10257_M9_misf_G4 -> KLMA_10257_M9_misf_G5 in the endoplasmic reticulum. KLMA 10257 M9 ERADM2 sec Cue1p Ubc6p Ubc7p Doa10p complex, no gene assigned.
- KLMA 10257 misfolding -> KLMA 10257 subunit in the cytoplasm. KLMA_10257_degradation_misfolding_c, no gene assigned.
- 656 ATP + 656 H2O + KLMA 10257 subunit -> 656 H+ + 656 ADP + 656 phosphate + 21 L-glycine + 54 L-serine + 37 L-glutamate + 15 L-glutamine + 25 L-aspartate + 21 L-alanine + 25 L-asparagine + 21 L-arginine + 36 L-threonine + 12 L-cysteine + 6 L-tryptophan + 14 L-methionine + 60 L-leucine + 25 L-valine + 49 L-isoleucine + 25 L-lysine + 12 L-proline + 13 L-histidine + 24 L-phenylalanine + 11 L-tyrosine in the cytoplasm. r_KLMA_10257_subunit_degradation, no gene assigned.
- KLMA_10257_M9_misf -> KLMA_10257_M9_misf2 in the endoplasmic reticulum. KLMA 10257 M9 cycle accumulation, no gene assigned.
- 2 GDP-alpha-D-mannose[Golgi] + KLMA 10257 M8[Golgi] -> 2 GDP[Golgi] + KLMA 10257 M8 GNG G1[Golgi] in the Golgi. KLMA 10257 M8 GLNG Golgi N linked glycosylation I sec Och1p complex, no gene assigned.
- 2 GDP-alpha-D-mannose[Golgi] + KLMA 10257 M8 GNG G1[Golgi] -> 2 GDP[Golgi] + KLMA 10257 M8 GNG G2[Golgi] in the Golgi. KLMA 10257 M8 GLNG Golgi N linked glycosylation II sec MPOLI complex, no gene assigned.
- 15.6 GDP-alpha-D-mannose[Golgi] + KLMA 10257 M8 GNG G2[Golgi] -> 15.6 GDP[Golgi] + KLMA 10257 M8 GNG G3[Golgi] in the Golgi. KLMA 10257 M8 GLNG Golgi N linked glycosylation III sec MPoLII complex, no gene assigned.
- 2 GDP-alpha-D-mannose[Golgi] + KLMA 10257 M8 GNG G3[Golgi] -> 2 GDP[Golgi] + KLMA 10257 M8 GNG G4[Golgi] in the Golgi. KLMA 10257 M8 GLNG Golgi N linked glycosylation II sec Mnn1p Mnn2p Mnn5p complex, no gene assigned.
- KLMA 10257 M8 GNG G4[Golgi] -> KLMA 10257 M8 GNG G4 mature[Golgi] in the Golgi. KLMA_10257_M8_GNG_G4 Mature, no gene assigned.
- KLMA_10257_mature -> KLMA_10257_folding in the endoplasmic reticulum. KLMA_10257_M8_GNG_G4_mature_GLER3_final demand, no gene assigned.
- KLMA_10257_folding [endoplasmic reticulum] + KLMA_70251_folding [endoplasmic reticulum] + KLMA_40573_folding [endoplasmic reticulum] + KLMA_20068_folding [endoplasmic reticulum] + KLMA_80362_folding [endoplasmic reticulum] + KLMA 30210 folding [cytoplasm] + KLMA_10751_folding [endoplasmic reticulum membrane] + KLMA_70367_folding [endoplasmic reticulum membrane] -> sec_Cue1p_Ubc6p_Ubc7p_Yos9p_Hrd1p_Hrd3p_Der1p_Usa1p_complex [endoplasmic reticulum membrane]. sec_Cue1p_Ubc6p_Ubc7p_Yos9p_Hrd1p_Hrd3p_Der1p_Usa1p_complex_formation, no gene assigned.
- KLMA_10260_GPI_G6_M9_misf -> KLMA_10260_GPI_G6_M9_misf_G1 in the endoplasmic reticulum. KLMA 10260 GPI G6 M9 ERAD2B, no gene assigned.
- KLMA_10260_GPI_G6_M9_misf_G4 -> KLMA_10260_GPI_G6_M9_misf_G5 in the endoplasmic reticulum. KLMA_10260_GPI_G6_M9_Survaliancecplx formation of misfoled protein_Yos9p_Hrd3p_Hrd1p_Usa1p_Der1p, no gene assigned.
- KLMA 10260 misfolding -> KLMA 10260 subunit in the cytoplasm. KLMA_10260_degradation_misfolding_c, no gene assigned.
- 813 ATP + 813 H2O + KLMA 10260 subunit -> 813 H+ + 813 ADP + 813 phosphate + 50 L-glycine + 74 L-serine + 22 L-glutamate + 20 L-glutamine + 48 L-aspartate + 38 L-alanine + 51 L-asparagine + 19 L-arginine + 46 L-threonine + 9 L-cysteine + 10 L-tryptophan + 14 L-methionine + 51 L-leucine + 28 L-valine + 32 L-isoleucine + 30 L-lysine + 28 L-proline + 4 L-histidine + 34 L-phenylalanine + 19 L-tyrosine in the cytoplasm. r_KLMA_10260_subunit_degradation, no gene assigned.
- KLMA_10260_GPI_G6_M9_misf -> KLMA_10260_GPI_G6_M9_misf2 in the endoplasmic reticulum. KLMA 10260 GPI G6 M9 cycle accumulation, no gene assigned.
- 14 GDP-alpha-D-mannose[Golgi] + KLMA 10260 GPI G6 M8[Golgi] -> 14 GDP[Golgi] + KLMA 10260 GPI G6 M8 GNG G1[Golgi] in the Golgi. KLMA 10260 GPI G6 M8 GLNG Golgi N linked glycosylation I sec Och1p complex, no gene assigned.
- 14 GDP-alpha-D-mannose[Golgi] + KLMA 10260 GPI G6 M8 GNG G1[Golgi] -> 14 GDP[Golgi] + KLMA 10260 GPI G6 M8 GNG G2[Golgi] in the Golgi. KLMA 10260 GPI G6 M8 GLNG Golgi N linked glycosylation II sec MPOLI complex, no gene assigned.
- 109.2 GDP-alpha-D-mannose[Golgi] + KLMA 10260 GPI G6 M8 GNG G2[Golgi] -> 109.2 GDP[Golgi] + KLMA 10260 GPI G6 M8 GNG G3[Golgi] in the Golgi. KLMA 10260 GPI G6 M8 GLNG Golgi N linked glycosylation III sec MPoLII complex, no gene assigned.
- 14 GDP-alpha-D-mannose[Golgi] + KLMA 10260 GPI G6 M8 GNG G3[Golgi] -> 14 GDP[Golgi] + KLMA 10260 GPI G6 M8 GNG G4[Golgi] in the Golgi. KLMA 10260 GPI G6 M8 GLNG Golgi N linked glycosylation II sec Mnn1p Mnn2p Mnn5p complex, no gene assigned.
- KLMA 10260 GPI G6 M8 GNG G4[Golgi] -> KLMA 10260 GPI G6 M8 GNG G4 mature[Golgi] in the Golgi. KLMA_10260_GPI_G6_M8_GNG_G4 Mature, no gene assigned.
- KLMA 10279 peptide -> KLMA 10279 folding in the mitochondrion. KLMA_10279 folding into m, no gene assigned.
- KLMA 10279 folding -> KLMA 10279 misfolding in the mitochondrion. KLMA_10279 Misfolding, no gene assigned.
- KLMA 10279 misfolding -> KLMA 10279 subunit in the mitochondrion. KLMA_10279 Misfolding, no gene assigned.
- KLMA_10289_OG_M1_M9_misf -> KLMA_10289_OG_M1_M9_misf_G1 in the endoplasmic reticulum. KLMA 10289 OG M1 M9 ERAD2B, no gene assigned.
- KLMA_10289_OG_M1_M9_misf_G3 -> KLMA_10289_OG_M1_M9_misf_G4 in the endoplasmic reticulum. KLMA 10289 OG M1 M9 GPImisfoldII, no gene assigned.
- KLMA_10289_OG_M1_M9_misf_G4 -> KLMA_10289_OG_M1_M9_misf_G5 in the endoplasmic reticulum. KLMA 10289 OG M1 M9 sec Cue1p Ubc6p Ubc7p Hrd1p Hrd3p Der1p complex, no gene assigned.
- KLMA_10289_OG_M1_M9_misf_G4 -> KLMA_10289_OG_M1_M9_misf_G5 in the endoplasmic reticulum. KLMA 10289 OG M1 M9 ERADM2 sec Cue1p Ubc6p Ubc7p Doa10p complex, no gene assigned.
- KLMA 10289 misfolding -> KLMA 10289 subunit in the cytoplasm. KLMA_10289_degradation_misfolding_c, no gene assigned.
- 621 ATP + 621 H2O + KLMA 10289 subunit -> 621 H+ + 621 ADP + 621 phosphate + 16 L-glycine + 38 L-serine + 20 L-glutamate + 13 L-glutamine + 13 L-aspartate + 18 L-alanine + 28 L-asparagine + 11 L-arginine + 30 L-threonine + 6 L-cysteine + 16 L-tryptophan + 7 L-methionine + 70 L-leucine + 36 L-valine + 46 L-isoleucine + 18 L-lysine + 23 L-proline + 17 L-histidine + 33 L-phenylalanine + 20 L-tyrosine in the cytoplasm. r_KLMA_10289_subunit_degradation, no gene assigned.
- KLMA_10289_OG_M1_M9_misf -> KLMA_10289_OG_M1_M9_misf2 in the endoplasmic reticulum. KLMA 10289 OG M1 M9 cycle accumulation, no gene assigned.
- 6 GDP-alpha-D-mannose[Golgi] + KLMA 10289 OG M1 M8[Golgi] -> 6 GDP[Golgi] + KLMA 10289 OG M1 M8 GNG G1[Golgi] in the Golgi. KLMA 10289 OG M1 M8 GLNG Golgi N linked glycosylation I sec Och1p complex, no gene assigned.
- 6 GDP-alpha-D-mannose[Golgi] + KLMA 10289 OG M1 M8 GNG G1[Golgi] -> 6 GDP[Golgi] + KLMA 10289 OG M1 M8 GNG G2[Golgi] in the Golgi. KLMA 10289 OG M1 M8 GLNG Golgi N linked glycosylation II sec MPOLI complex, no gene assigned.
- 46.8 GDP-alpha-D-mannose[Golgi] + KLMA 10289 OG M1 M8 GNG G2[Golgi] -> 46.8 GDP[Golgi] + KLMA 10289 OG M1 M8 GNG G3[Golgi] in the Golgi. KLMA 10289 OG M1 M8 GLNG Golgi N linked glycosylation III sec MPoLII complex, no gene assigned.
- 6 GDP-alpha-D-mannose[Golgi] + KLMA 10289 OG M1 M8 GNG G3[Golgi] -> 6 GDP[Golgi] + KLMA 10289 OG M1 M8 GNG G4[Golgi] in the Golgi. KLMA 10289 OG M1 M8 GLNG Golgi N linked glycosylation II sec Mnn1p Mnn2p Mnn5p complex, no gene assigned.
- 3 GDP-alpha-D-mannose[Golgi] + KLMA 10289 OG M1 M8 GNG G4[Golgi] -> 3 GDP[Golgi] + KLMA 10289 OG M1 M8 GNG G4 GOG G1[Golgi] in the Golgi. KLMA 10289 OG M1 M8 GNG G4 GLOG Golgi O linked manosylation I sec Kre2p ktr1p ktr3p complex, no gene assigned.
- 2 GDP-alpha-D-mannose[Golgi] + KLMA 10289 OG M1 M8 GNG G4 GOG G1[Golgi] -> 2 GDP[Golgi] + KLMA 10289 OG M1 M8 GNG G4 GOG G2[Golgi] in the Golgi. KLMA 10289 OG M1 M8 GNG G4 GLOG Golgi O linked manosylation II sec Mnn1p complex, no gene assigned.
- KLMA 10289 OG M1 M8 GNG G4 GOG G2[Golgi] -> KLMA 10289 OG M1 M8 GNG G4 GOG G2 mature[Golgi] in the Golgi. KLMA_10289_OG_M1_M8_GNG_G4_GOG_G2 Mature, no gene assigned.
- KLMA_10295_M9_misf -> KLMA_10295_M9_misf_G1 in the endoplasmic reticulum. KLMA 10295 M9 ERAD2B, no gene assigned.
- KLMA_10295_M9_misf_G3 -> KLMA_10295_M9_misf_G4 in the endoplasmic reticulum. KLMA 10295 M9 GPImisfoldII, no gene assigned.
- KLMA_10295_M9_misf_G4 -> KLMA_10295_M9_misf_G5 in the endoplasmic reticulum. KLMA_10295_M9_Survaliancecplx formation of misfoled protein_Yos9p_Hrd3p_Hrd1p_Usa1p_Der1p, no gene assigned.
- KLMA 10295 misfolding -> KLMA 10295 subunit in the cytoplasm. KLMA_10295_degradation_misfolding_c, no gene assigned.
- 588 ATP + 588 H2O + KLMA 10295 subunit -> 588 H+ + 588 ADP + 588 phosphate + 43 L-glycine + 37 L-serine + 14 L-glutamate + 11 L-glutamine + 14 L-aspartate + 30 L-alanine + 12 L-asparagine + 12 L-arginine + 20 L-threonine + 11 L-cysteine + 11 L-tryptophan + 12 L-methionine + 53 L-leucine + 42 L-valine + 42 L-isoleucine + 26 L-lysine + 13 L-proline + 4 L-histidine + 21 L-phenylalanine + 26 L-tyrosine in the cytoplasm. r_KLMA_10295_subunit_degradation, no gene assigned.
- KLMA_10295_M9_misf -> KLMA_10295_M9_misf2 in the endoplasmic reticulum. KLMA 10295 M9 cycle accumulation, no gene assigned.
- 2 GDP-alpha-D-mannose[Golgi] + KLMA 10295 M8[Golgi] -> 2 GDP[Golgi] + KLMA 10295 M8 GNG G1[Golgi] in the Golgi. KLMA 10295 M8 GLNG Golgi N linked glycosylation I sec Och1p complex, no gene assigned.
- 2 GDP-alpha-D-mannose[Golgi] + KLMA 10295 M8 GNG G1[Golgi] -> 2 GDP[Golgi] + KLMA 10295 M8 GNG G2[Golgi] in the Golgi. KLMA 10295 M8 GLNG Golgi N linked glycosylation II sec MPOLI complex, no gene assigned.
- 15.6 GDP-alpha-D-mannose[Golgi] + KLMA 10295 M8 GNG G2[Golgi] -> 15.6 GDP[Golgi] + KLMA 10295 M8 GNG G3[Golgi] in the Golgi. KLMA 10295 M8 GLNG Golgi N linked glycosylation III sec MPoLII complex, no gene assigned.
- 2 GDP-alpha-D-mannose[Golgi] + KLMA 10295 M8 GNG G3[Golgi] -> 2 GDP[Golgi] + KLMA 10295 M8 GNG G4[Golgi] in the Golgi. KLMA 10295 M8 GLNG Golgi N linked glycosylation II sec Mnn1p Mnn2p Mnn5p complex, no gene assigned.
- KLMA 10295 M8 GNG G4[Golgi] -> KLMA 10295 M8 GNG G4 mature[Golgi] in the Golgi. KLMA_10295_M8_GNG_G4 Mature, no gene assigned.
- KLMA_10298_OG_M1_M9_misf -> KLMA_10298_OG_M1_M9_misf_G1 in the endoplasmic reticulum. KLMA 10298 OG M1 M9 ERAD2B, no gene assigned.
- KLMA_10298_OG_M1_M9_misf_G3 -> KLMA_10298_OG_M1_M9_misf_G4 in the endoplasmic reticulum. KLMA 10298 OG M1 M9 GPImisfoldII, no gene assigned.